One subsystem of Model Exported from COBRA Toolbox (emilpaulitz/PCM), a genome-scale metabolic model of an organism or community that the file does not name: 6 reactions and 3 genes.

reaction | equation | compartment | EC | gene rule | PMID
L-tyrosine:2-oxoglutarate aminotransferase | alpha-Ketoglutarate, 2-Oxoglutarate + H+, proton + L-Tyrosine => Glutamate + 3-(4-Hydroxyphenyl)pyruvate | chloroplast | - | ATCol_0_1G62920 | -
L-tyrosine:2-oxoglutarate aminotransferase (reversible) | Glutamate + 3-(4-Hydroxyphenyl)pyruvate => alpha-Ketoglutarate, 2-Oxoglutarate + H+, proton + L-Tyrosine | chloroplast | - | ATCol_0_1G62920 | -
L-tyrosine:2-oxoglutarate aminotransferase | alpha-Ketoglutarate, 2-Oxoglutarate + H+, proton + L-Tyrosine => Glutamate + 3-(4-Hydroxyphenyl)pyruvate | chloroplast | - | ATCol_0_2G27900 | -
L-tyrosine:2-oxoglutarate aminotransferase (reversible) | Glutamate + 3-(4-Hydroxyphenyl)pyruvate => alpha-Ketoglutarate, 2-Oxoglutarate + H+, proton + L-Tyrosine | chloroplast | - | ATCol_0_2G27900 | -
L-tyrosine:2-oxoglutarate aminotransferase | alpha-Ketoglutarate, 2-Oxoglutarate + H+, proton + L-Tyrosine => Glutamate + 3-(4-Hydroxyphenyl)pyruvate | chloroplast | - | ATCol_0_4G43050 | -
L-tyrosine:2-oxoglutarate aminotransferase (reversible) | Glutamate + 3-(4-Hydroxyphenyl)pyruvate => alpha-Ketoglutarate, 2-Oxoglutarate + H+, proton + L-Tyrosine | chloroplast | - | ATCol_0_4G43050 | -

Subsystem: MetaCyc:3-(4-hydroxyphenyl)pyruvate biosynthesis